AGORA2 Enterococcus faecalis SF370: Transport, extracellular (part 1 of 2)
Organism: Enterococcus faecalis SF370
174 reactions and 181 genes.

reaction | equation | compartment | EC | gene rule | PMID
1,5-Diaminopentane (cadaverine) export | 1,5-Diaminopentane [cytosol] => 1,5-Diaminopentane [extracellular space] | several | - | - | -
2-Oxobutanoate transport via proton symport, reversible | 2-Oxobutanoate [extracellular space] + H+ [extracellular space] <=> 2-Oxobutanoate [cytosol] + H+ [cytosol] | several | - | - | -
4-aminobenzoic acid transport via proton symport | 4-Aminobenzoate [extracellular space] + H+ [extracellular space] => 4-Aminobenzoate [cytosol] + H+ [cytosol] | several | - | - | -
5-Fluorouracil transport via Faciliated Diffusion | 5-Fluorouracil [extracellular space] <=> 5-Fluorouracil [cytosol] | several | - | - | -
Acetaldehyde Reversible Transport | Acetaldehyde [extracellular space] <=> Acetaldehyde [cytosol] | several | - | - | -
N-acetylglucosamine transport via proton symport irreversible | N-acetyl-D-glucosamine [extracellular space] + H+ [extracellular space] => N-acetyl-D-glucosamine [cytosol] + H+ [cytosol] | several | - | - | -
N-Acetyl-D-glucosamine transport via PEP:Pyr PTS | N-acetyl-D-glucosamine [extracellular space] + Phosphoenolpyruvate [cytosol] => N-acetyl-D-glucosamine 6-phosphate(2-) [cytosol] + Pyruvate [cytosol] | several | 2.7.1.69 | (UM3_RS06975 or UM3_RS11800 or UM3_RS06970) and (UM3_RS11800 or UM3_RS06970 or UM3_RS06975) and unknown gene and UM3_RS07825 | -
Transport of Pyruvate Reversible via Proton Symport | H+ [extracellular space] + Pyruvate [extracellular space] <=> H+ [cytosol] + Pyruvate [cytosol] | several | - | - | -
R acetoin diffusion | (R)-Acetoin [extracellular space] <=> (R)-Acetoin [cytosol] | several | - | - | -
acetate transporter | Acetate [extracellular space] <=> Acetate [cytosol] | several | - | - | -
adenine transport in via proton symport | Adenine [extracellular space] + H+ [extracellular space] => Adenine [cytosol] + H+ [cytosol] | several | - | - | -
Adenosine Transport Cnt3 | Adenosine [extracellular space] + H+ [extracellular space] <=> Adenosine [cytosol] + H+ [cytosol] | several | - | - | -
Adenosylcobalamin transport via ABC system | Adenosylcobalamin [extracellular space] + ATP [cytosol] + H2O [cytosol] => Adenosylcobalamin [cytosol] + ADP [cytosol] + H+ [cytosol] + phosphate [cytosol] | several | - | 1158655.3.1613_56.peg | -
L-alanyl-L-aspartate transport via ABC system | L-alanyl-L-aspartate [extracellular space] + ATP [cytosol] + H2O [cytosol] => ADP [cytosol] + L-alanyl-L-aspartate [cytosol] + H+ [cytosol] + phosphate [cytosol] | several | - | (UM3_RS08750 or UM3_RS18760) or (UM3_RS18750 or UM3_RS08740) or (UM3_RS18765 or UM3_RS08745) or (UM3_RS18630 or UM3_RS09575 or UM3_RS13100 or UM3_RS08725 or UM3_RS19655 or UM3_RS04320 or UM3_RS11790 or UM3_RS05345 or UM3_RS17305 or UM3_RS18745 or UM3_RS08275 or UM3_RS18440) | -
L-alanyl-L-glutamine transport via ABC system | L-alanyl-L-glutamine [extracellular space] + ATP [cytosol] + H2O [cytosol] => ADP [cytosol] + L-alanyl-L-glutamine [cytosol] + H+ [cytosol] + phosphate [cytosol] | several | - | (UM3_RS18760 or UM3_RS08750) or (UM3_RS18750 or UM3_RS08740) or (UM3_RS18765 or UM3_RS08745) or (UM3_RS17305 or UM3_RS05345 or UM3_RS18745 or UM3_RS08275 or UM3_RS18440 or UM3_RS19655 or UM3_RS04320 or UM3_RS11790 or UM3_RS08725 or UM3_RS18630 or UM3_RS09575 or UM3_RS13100) | -
L-alanyl-L-glutamate transport via ABC system | L-alanyl-L-glutamate [extracellular space] + ATP [cytosol] + H2O [cytosol] => ADP [cytosol] + L-alanyl-L-glutamate [cytosol] + H+ [cytosol] + phosphate [cytosol] | several | - | (UM3_RS08750 or UM3_RS18760) or (UM3_RS18750 or UM3_RS08740) or (UM3_RS18765 or UM3_RS08745) or (UM3_RS13100 or UM3_RS18630 or UM3_RS09575 or UM3_RS08725 or UM3_RS19655 or UM3_RS04320 or UM3_RS11790 or UM3_RS05345 or UM3_RS17305 or UM3_RS08275 or UM3_RS18745 or UM3_RS18440) | -
L-alanylglycine transport via ABC system | L-alanylglycine [extracellular space] + ATP [cytosol] + H2O [cytosol] => ADP [cytosol] + L-alanylglycine [cytosol] + H+ [cytosol] + phosphate [cytosol] | several | - | (UM3_RS08750 or UM3_RS18760) or (UM3_RS18750 or UM3_RS08740) or (UM3_RS08745 or UM3_RS18765) or (UM3_RS05345 or UM3_RS17305 or UM3_RS18745 or UM3_RS08275 or UM3_RS18440 or UM3_RS04320 or UM3_RS19655 or UM3_RS11790 or UM3_RS08725 or UM3_RS18630 or UM3_RS09575 or UM3_RS13100) | -
L-alanyl-L-histidine transport via ABC system | L-alanyl-L-histidine [extracellular space] + ATP [cytosol] + H2O [cytosol] => ADP [cytosol] + L-alanyl-L-histidine [cytosol] + H+ [cytosol] + phosphate [cytosol] | several | - | (UM3_RS08750 or UM3_RS18760) or (UM3_RS08740 or UM3_RS18750) or (UM3_RS18765 or UM3_RS08745) or (UM3_RS11790 or UM3_RS19655 or UM3_RS04320 or UM3_RS18745 or UM3_RS08275 or UM3_RS18440 or UM3_RS17305 or UM3_RS05345 or UM3_RS09575 or UM3_RS18630 or UM3_RS13100 or UM3_RS08725) | -
L-alanyl-L-leucine transport via ABC system | L-alanyl-L-leucine [extracellular space] + ATP [cytosol] + H2O [cytosol] => ADP [cytosol] + L-alanyl-L-leucine [cytosol] + H+ [cytosol] + phosphate [cytosol] | several | - | (UM3_RS08750 or UM3_RS18760) or (UM3_RS08740 or UM3_RS18750) or (UM3_RS08745 or UM3_RS18765) or (UM3_RS18630 or UM3_RS09575 or UM3_RS13100 or UM3_RS08725 or UM3_RS04320 or UM3_RS19655 or UM3_RS11790 or UM3_RS17305 or UM3_RS05345 or UM3_RS08275 or UM3_RS18745 or UM3_RS18440) | -
Transport of Alanine via Pat4 | L-alanine [extracellular space] <=> L-alanine [cytosol] | several | - | 1158655.3.1098.peg | -
L-alanyl-L-threonine transport via ABC system | L-alanyl-L-threonine [extracellular space] + ATP [cytosol] + H2O [cytosol] => ADP [cytosol] + L-alanyl-L-threonine [cytosol] + H+ [cytosol] + phosphate [cytosol] | several | - | (UM3_RS18760 or UM3_RS08750) or (UM3_RS18750 or UM3_RS08740) or (UM3_RS18765 or UM3_RS08745) or (UM3_RS11790 or UM3_RS19655 or UM3_RS04320 or UM3_RS18745 or UM3_RS18440 or UM3_RS08275 or UM3_RS17305 or UM3_RS05345 or UM3_RS13100 or UM3_RS18630 or UM3_RS09575 or UM3_RS08725) | -
Allatoin transport in via proton symport | Allantoin [extracellular space] + H+ [extracellular space] <=> Allantoin [cytosol] + H+ [cytosol] | several | - | UM3_RS19505 or UM3_RS18240 | -
arbutin transport via PEP:Pyr PTS | Arbutin [extracellular space] + Phosphoenolpyruvate [cytosol] => Arbutin 6-phosphate [cytosol] + Pyruvate [cytosol] | several | - | unknown gene and (UM3_RS05635 or UM3_RS16725) and (UM3_RS16725 or UM3_RS05635) and (UM3_RS05635 or UM3_RS16725) and UM3_RS07825 | -
L-arabinose transport via ABC system | L-arabinose [extracellular space] + ATP [cytosol] + H2O [cytosol] => ADP [cytosol] + L-arabinose [cytosol] + H+ [cytosol] + phosphate [cytosol] | several | 3.6.3.17 | (UM3_RS15180 and UM3_RS15170 and UM3_RS15175) or UM3_RS08880 | -
L-arginine transport via ABC system | L-arginine [extracellular space] + ATP [cytosol] + H2O [cytosol] => ADP [cytosol] + L-arginine [cytosol] + H+ [cytosol] + phosphate [cytosol] | several | 3.6.3.21 | 1158655.3.273_30.peg or 1158655.3.896_30.peg | -
Y+Lat2 Utilized Transport | L-arginine [extracellular space] + Ornithine [cytosol] <=> L-arginine [cytosol] + Ornithine [extracellular space] | several | - | 1158655.3.145.peg | -
L arginine transport in via proton symport | L-arginine [extracellular space] + H+ [extracellular space] => L-arginine [cytosol] + H+ [cytosol] | several | - | - | -
arsenobetaine transport in via ABC system | Arsenobetaine [extracellular space] + ATP [cytosol] + H2O [cytosol] => ADP [cytosol] + Arsenobetaine [cytosol] + H+ [cytosol] + phosphate [cytosol] | several | - | UM3_RS16915 and UM3_RS16920 and UM3_RS16920 | -
L-asparagine reversible transport via proton symport | L-asparagine [extracellular space] + H+ [extracellular space] <=> L-asparagine [cytosol] + H+ [cytosol] | several | - | - | -
L-aspartate reversible transport via proton symport | L-aspartate [extracellular space] + H+ [extracellular space] <=> L-aspartate [cytosol] + H+ [cytosol] | several | - | - | -
Calcium transport via proton antiport, irreversible | calcium(2+) [extracellular space] + H+ [cytosol] => calcium(2+) [cytosol] + H+ [extracellular space] | several | - | - | -
Cob(1)alamin transport via ABC system | ATP [cytosol] + Cob(I)alamin [extracellular space] + H2O [cytosol] => ADP [cytosol] + Cob(I)alamin [cytosol] + H+ [cytosol] + phosphate [cytosol] | several | 3.6.3.33 | unknown gene and UM3_RS12385 and UM3_RS12375 and UM3_RS12380 | -
Cob(II)alamin transport via ABC system | ATP [cytosol] + Cob(II)alamin [extracellular space] + H2O [cytosol] => ADP [cytosol] + Cob(II)alamin [cytosol] + H+ [cytosol] + phosphate [cytosol] | several | - | UM3_RS12385 and UM3_RS12375 and UM3_RS12380 | -
cadmium transport out via ABC system | ATP [cytosol] + Cadmium [cytosol] + H2O [cytosol] => ADP [cytosol] + Cadmium [extracellular space] + H+ [cytosol] + phosphate [cytosol] | several | 3.6.3.3, 3.6.3.46 | UM3_RS11220 or UM3_RS08570 or UM3_RS16845 or UM3_RS08050 | -
cellobiose transport via PEPPyr PTS | cellobiose [extracellular space] + Phosphoenolpyruvate [cytosol] => 6-Phospho-beta-D-glucosyl-(1,4)-D-glucose [cytosol] + Pyruvate [cytosol] | several | - | (UM3_RS09265 and (UM3_RS05740 or UM3_RS10050 or UM3_RS09240 or UM3_RS13375 or UM3_RS15345 or UM3_RS11860 or UM3_RS09270 or UM3_RS08400)) or (UM3_RS10045 or UM3_RS09235 or UM3_RS09260 or UM3_RS12995) | -
L-cysteinylglycine transport via ABC system | ATP [cytosol] + L-cysteinylglycine [extracellular space] + H2O [cytosol] => ADP [cytosol] + L-cysteinylglycine [cytosol] + H+ [cytosol] + phosphate [cytosol] | several | - | (UM3_RS18760 or UM3_RS08750) or (UM3_RS08740 or UM3_RS18750) or (UM3_RS18765 or UM3_RS08745) or (UM3_RS09575 or UM3_RS18630 or UM3_RS13100 or UM3_RS08725 or UM3_RS11790 or UM3_RS19655 or UM3_RS04320 or UM3_RS18745 or UM3_RS18440 or UM3_RS08275 or UM3_RS17305 or UM3_RS05345) | -
choline transport via ABC system | ATP [cytosol] + Choline [extracellular space] + H2O [cytosol] => ADP [cytosol] + Choline [cytosol] + H+ [cytosol] + phosphate [cytosol] | several | - | UM3_RS08530 and UM3_RS08525 and UM3_RS08520 and UM3_RS08535 | -
Choline ABC transport | ATP [cytosol] + Choline sulfate [extracellular space] + H2O [cytosol] => ADP [cytosol] + Choline sulfate [cytosol] + H+ [cytosol] + phosphate [cytosol] | several | - | UM3_RS08530 and UM3_RS08525 and UM3_RS08520 and UM3_RS08535 | -
citrate transport in via proton symport | Citrate [extracellular space] + H+ [extracellular space] => Citrate [cytosol] + H+ [cytosol] | several | - | - | -
CO2 Transporter via Diffusion | CO2 [extracellular space] <=> CO2 [cytosol] | several | - | - | -
cobalt transport in/out via permease (no H+) | Co2+ [cytosol] <=> Co2+ [extracellular space] | several | - | UM3_RS09110 | -
L-carnitine transport via ABC system | ATP [cytosol] + L-Carnitine [extracellular space] + H2O [cytosol] => ADP [cytosol] + L-Carnitine [cytosol] + H+ [cytosol] + phosphate [cytosol] | several | - | UM3_RS08535 and UM3_RS08530 and UM3_RS08525 and UM3_RS08520 | -
cytosine transport in via proton symport | cytosine [extracellular space] + H+ [extracellular space] => cytosine [cytosol] + H+ [cytosol] | several | - | UM3_RS19505 | -
Crotono-betaine ABC transport | ATP [cytosol] + crotonobetaine [extracellular space] + H2O [cytosol] => ADP [cytosol] + crotonobetaine [cytosol] + H+ [cytosol] + phosphate [cytosol] | several | - | UM3_RS16920 and UM3_RS16915 and UM3_RS16920 | -
L-cysteine reversible transport via proton symport | L-cysteine [extracellular space] + H+ [extracellular space] <=> L-cysteine [cytosol] + H+ [cytosol] | several | - | - | -
Gemcitabine (2,2-difluorodeoxycytidine) Purine nucleoside ABC transporter | ATP [cytosol] + Gemcitabine [extracellular space] + H2O [cytosol] => ADP [cytosol] + Gemcitabine [cytosol] + H+ [cytosol] + phosphate [cytosol] | several | - | 1158655.3.209_22.peg or 1158655.3.210_22.peg or 1158655.3.211_23.peg or 1158655.3.212_24.peg or 1158655.3.213_25.peg | -
2,2-Difluorodeoxyuridine export | 2,2-Difluorodeoxyuridine [cytosol] => 2,2-Difluorodeoxyuridine [extracellular space] | several | - | 1158655.3.209_22.peg or 1158655.3.210_22.peg or 1158655.3.211_23.peg or 1158655.3.212_24.peg or 1158655.3.213_25.peg | -
L-Dopa/Dopamine antiport | L-dopa [extracellular space] + Dopamine [cytosol] <=> L-dopa [cytosol] + Dopamine [extracellular space] | several | - | 1158655.3.650.peg | -
L-Dopa/Dopamine antiport via Na+ and proton | L-dopa [extracellular space] + Dopamine [cytosol] + H+ [cytosol] + Sodium [extracellular space] <=> L-dopa [cytosol] + Dopamine [extracellular space] + H+ [extracellular space] + Sodium [cytosol] | several | - | 1158655.3.651.peg | -
Deoxyribose transport via ABC system | ATP [cytosol] + 2-deoxy-D-ribose [extracellular space] + H2O [cytosol] => ADP [cytosol] + 2-deoxy-D-ribose [cytosol] + H+ [cytosol] + phosphate [cytosol] | several | - | unknown gene and UM3_RS18055 and unknown genes | -
Ethanolamine transport in via proton symport | Ethanolamine [extracellular space] + H+ [extracellular space] => Ethanolamine [cytosol] + H+ [cytosol] | several | - | UM3_RS12285 | -
ethanol reversible transport via proton symport | Ethanol [extracellular space] + H+ [extracellular space] <=> Ethanol [cytosol] + H+ [cytosol] | several | - | - | -
5-fluorocytosine transport via Faciliated Diffusion | 5-Fluorocytosine [extracellular space] <=> 5-Fluorocytosine [cytosol] | several | - | - | -
iron (II) transport via ABC system | ATP [cytosol] + Fe2+ [extracellular space] + H2O [cytosol] => ADP [cytosol] + Fe2+ [cytosol] + H+ [cytosol] + phosphate [cytosol] | several | - | UM3_RS06620 | -
iron (III) transport via ABC system | ATP [cytosol] + Fe3+ [extracellular space] + H2O [cytosol] => ADP [cytosol] + Fe3+ [cytosol] + H+ [cytosol] + phosphate [cytosol] | several | 3.6.3.30 | - | -
Ferrichrome transport via ABC module | ATP [cytosol] + Ferrichrome [extracellular space] + H2O [cytosol] => ADP [cytosol] + Ferrichrome [cytosol] + H+ [cytosol] + phosphate [cytosol] | several | - | ((UM3_RS18645 or UM3_RS18650) and UM3_RS18635 and UM3_RS18640) or (unknown gene and UM3_RS04910 and unknown genes | -
Folate Transport by ABCa11 | ATP [cytosol] + Folate [cytosol] + H2O [cytosol] => ADP [cytosol] + Folate [extracellular space] + H+ [cytosol] + phosphate [cytosol] | several | - | 1158655.3.942_25.peg | -
Folate secretion | Folate [cytosol] => Folate [extracellular space] | several | - | - | -
formate transport in via proton symport | Formate [extracellular space] + H+ [extracellular space] <=> Formate [cytosol] + H+ [cytosol] | several | - | UM3_RS18575 or UM3_RS11150 | -
D-fructose transport via PEP:Pyr PTS | D-Fructose [extracellular space] + Phosphoenolpyruvate [cytosol] => D-Fructose 1-phosphate [cytosol] + Pyruvate [cytosol] | several | - | unknown gene and UM3_RS07855 and UM3_RS07855 and UM3_RS07855 and UM3_RS07825 | -
Transport of D-Fructose via Uniport | D-Fructose [extracellular space] <=> D-Fructose [cytosol] | several | - | - | -
Galactitol transport via PEP:Pyr PTS | galactitol [extracellular space] + Phosphoenolpyruvate [cytosol] => Galactitol 1-phosphate [cytosol] + Pyruvate [cytosol] | several | - | unknown genes and UM3_RS07825 and unknown genes | -
D-galactose transport via ABC system | ATP [cytosol] + D-Galactose [extracellular space] + H2O [cytosol] => ADP [cytosol] + D-Galactose [cytosol] + H+ [cytosol] + phosphate [cytosol] | several | 3.6.3.17 | - | -
Galactose Transport (Uniport) | D-Galactose [extracellular space] <=> D-Galactose [cytosol] | several | - | - | -
D-glucosamine transport via PEP:Pyr PTS | D-Glucosamine [extracellular space] + Phosphoenolpyruvate [cytosol] => D-Glucosamine 6-phosphate [cytosol] + Pyruvate [cytosol] | several | - | unknown gene and UM3_RS07825 | -
gbbtn[c] ABC transport | ATP [cytosol] + gamma-butyrobetaine [extracellular space] + H2O [cytosol] => ADP [cytosol] + gamma-butyrobetaine [cytosol] + H+ [cytosol] + phosphate [cytosol] | several | - | UM3_RS16920 and UM3_RS16920 and UM3_RS16915 | -
D-gluconate transport via proton symport, reversible | D-gluconate [extracellular space] + H+ [extracellular space] <=> D-gluconate [cytosol] + H+ [cytosol] | several | - | - | -
D-glucose transport via ABC system | ATP [cytosol] + D-glucose [extracellular space] + H2O [cytosol] => ADP [cytosol] + D-glucose [cytosol] + H+ [cytosol] + phosphate [cytosol] | several | 3.6.3.17 | (UM3_RS15180 and UM3_RS15175 and UM3_RS15170) or UM3_RS08880 | -
D-glucose transport via PEP:Pyr PTS | D-glucose [extracellular space] + Phosphoenolpyruvate [cytosol] => D-Glucose 6-phosphate [cytosol] + Pyruvate [cytosol] | several | - | (UM3_RS15950 and unknown genes and UM3_RS15950 and unknown genes and UM3_RS07825) or ((UM3_RS04155 or UM3_RS08975) and (UM3_RS08975 or UM3_RS04155)) | -
L-glutamine transport via ABC system | ATP [cytosol] + L-glutamine [extracellular space] + H2O [cytosol] => ADP [cytosol] + L-glutamine [cytosol] + H+ [cytosol] + phosphate [cytosol] | several | 3.6.3.21 | 1158655.3.1646_24.peg | -
L-glutamate transport via proton symport, reversible | L-glutamate [extracellular space] + H+ [extracellular space] <=> L-glutamate [cytosol] + H+ [cytosol] | several | - | UM3_RS06195 | -
Glycyl-L-asparagine transport via ABC system | ATP [cytosol] + Glycyl-L-asparagine [extracellular space] + H2O [cytosol] => ADP [cytosol] + Glycyl-L-asparagine [cytosol] + H+ [cytosol] + phosphate [cytosol] | several | - | (UM3_RS08750 or UM3_RS18760) or (UM3_RS08740 or UM3_RS18750) or (UM3_RS18765 or UM3_RS08745) or (UM3_RS09575 or UM3_RS18630 or UM3_RS13100 or UM3_RS08725 or UM3_RS04320 or UM3_RS19655 or UM3_RS11790 or UM3_RS17305 or UM3_RS05345 or UM3_RS18745 or UM3_RS18440 or UM3_RS08275) | -
Glycyl-L-aspartate transport via ABC system | ATP [cytosol] + Glycyl-L-aspartate [extracellular space] + H2O [cytosol] => ADP [cytosol] + Glycyl-L-aspartate [cytosol] + H+ [cytosol] + phosphate [cytosol] | several | - | (UM3_RS18760 or UM3_RS08750) or (UM3_RS18750 or UM3_RS08740) or (UM3_RS08745 or UM3_RS18765) or (UM3_RS18745 or UM3_RS18440 or UM3_RS08275 or UM3_RS05345 or UM3_RS17305 or UM3_RS11790 or UM3_RS19655 or UM3_RS04320 or UM3_RS08725 or UM3_RS18630 or UM3_RS09575 or UM3_RS13100) | -
Glycine betaine transport via ABC system | ATP [cytosol] + glycine betaine [extracellular space] + H2O [cytosol] => ADP [cytosol] + glycine betaine [cytosol] + H+ [cytosol] + phosphate [cytosol] | several | - | (UM3_RS16920 and UM3_RS16920 and UM3_RS16915) or UM3_RS07645 or UM3_RS07650 or UM3_RS16915 | -
Gly-Cys ABC transporter | ATP [cytosol] + Gly-Cys [extracellular space] + H2O [cytosol] => ADP [cytosol] + Gly-Cys [cytosol] + H+ [cytosol] + phosphate [cytosol] | several | - | (UM3_RS18760 or UM3_RS08750) or (UM3_RS08740 or UM3_RS18750) or (UM3_RS18765 or UM3_RS08745) or (UM3_RS11790 or UM3_RS04320 or UM3_RS19655 or UM3_RS18440 or UM3_RS18745 or UM3_RS08275 or UM3_RS05345 or UM3_RS17305 or UM3_RS13100 or UM3_RS18630 or UM3_RS09575 or UM3_RS08725) | -
Glycerol Transport via Channel | Glycerol [cytosol] <=> Glycerol [extracellular space] | several | - | UM3_RS13730 or UM3_RS13265 | -
Glycyl-L-glutamine transport via ABC system | ATP [cytosol] + Glycyl-L-glutamine [extracellular space] + H2O [cytosol] => ADP [cytosol] + Glycyl-L-glutamine [cytosol] + H+ [cytosol] + phosphate [cytosol] | several | - | (UM3_RS18760 or UM3_RS08750) or (UM3_RS18750 or UM3_RS08740) or (UM3_RS18765 or UM3_RS08745) or (UM3_RS18745 or UM3_RS08275 or UM3_RS18440 or UM3_RS05345 or UM3_RS17305 or UM3_RS11790 or UM3_RS19655 or UM3_RS04320 or UM3_RS08725 or UM3_RS13100 or UM3_RS09575 or UM3_RS18630) | -
Glycyl-L-glutamate transport via ABC system | ATP [cytosol] + Glycyl-L-glutamate [extracellular space] + H2O [cytosol] => ADP [cytosol] + Glycyl-L-glutamate [cytosol] + H+ [cytosol] + phosphate [cytosol] | several | - | (UM3_RS08750 or UM3_RS18760) or (UM3_RS18750 or UM3_RS08740) or (UM3_RS18765 or UM3_RS08745) or (UM3_RS11790 or UM3_RS19655 or UM3_RS04320 or UM3_RS18440 or UM3_RS18745 or UM3_RS08275 or UM3_RS17305 or UM3_RS05345 or UM3_RS09575 or UM3_RS18630 or UM3_RS13100 or UM3_RS08725) | -
Transport of Glycylleucine by the Apical Pept1 Amino Acid Transporters | Glycylleucine [extracellular space] + H+ [extracellular space] => Glycylleucine [cytosol] + H+ [cytosol] | several | - | (UM3_RS18760 or UM3_RS08750) or (UM3_RS18750 or UM3_RS08740) or (UM3_RS18765 or UM3_RS08745) or (UM3_RS19655 or UM3_RS04320 or UM3_RS11790 or UM3_RS17305 or UM3_RS05345 or UM3_RS18440 or UM3_RS18745 or UM3_RS08275 or UM3_RS13100 or UM3_RS09575 or UM3_RS18630 or UM3_RS08725) | -
Glycyl-L-methionine transport via ABC system | ATP [cytosol] + Glycyl-L-methionine [extracellular space] + H2O [cytosol] => ADP [cytosol] + Glycyl-L-methionine [cytosol] + H+ [cytosol] + phosphate [cytosol] | several | - | (UM3_RS08750 or UM3_RS18760) or (UM3_RS18750 or UM3_RS08740) or (UM3_RS08745 or UM3_RS18765) or (UM3_RS08725 or UM3_RS13100 or UM3_RS09575 or UM3_RS18630 or UM3_RS17305 or UM3_RS05345 or UM3_RS08275 or UM3_RS18745 or UM3_RS18440 or UM3_RS19655 or UM3_RS04320 or UM3_RS11790) | -